biotin biosynthesis I in an organism or community that the file does not name
Subsystem of B. uniformis H1 (complicatedZ/CGP), a genome-scale metabolic model of an organism or community that the file does not name. It holds 8 reactions and 6 genes.
The model file names no subsystems; reactions are grouped by the subsystem or pathway that their identifiers have in BiGG, VMH, KEGG or MetaCyc, so a group may be only a fragment of its pathway.

- S-Adenosyl-L-methionine + Malonyl-acyl-carrierprotein- <-> S-Adenosyl-homocysteine + Malonyl-acp-methyl-ester in the cytosol. rxn41452_c0 (EC 2.1.1.197), encoded by FBJFAGJM_01985.
- Malonyl-acyl-carrierprotein- + Malonyl-acp-methyl-ester <-> CO2 + ACP + 3-Ketoglutaryl-ACP-methyl-ester in the cytosol. 3-oxo-glutaryl-[acp] methyl ester synthase, encoded by FBJFAGJM_03173.
- NADPH + H+ + 3-Ketoglutaryl-ACP-methyl-ester <-> NADP + 3-Hydroxyglutaryl-ACP-methyl-ester in the cytosol. 3-oxo-glutaryl-[acp] methyl ester reductase (EC 1.1.1.100), encoded by FBJFAGJM_00374 or FBJFAGJM_00712.
- 3-Hydroxyglutaryl-ACP-methyl-ester -> H2O + Enoylglutaryl-ACP-methyl-esters in the cytosol. RXN-11477 (EC 4.2.1.59), encoded by FBJFAGJM_00047.
- NADPH + H+ + Enoylglutaryl-ACP-methyl-esters <-> NADP + Glutaryl-ACP-methyl-esters in the cytosol. RXN-11478 (EC 1.3.1.10), encoded by FBJFAGJM_00120.
- NADPH + H+ + 3-Ketopimeloyl-ACP-methyl-esters <-> NADP + 3-hydroxypimeloyl-ACP-methyl-esters in the cytosol. 3-oxo-pimeloyl-[acp] methyl ester reductase (EC 1.1.1.100), encoded by FBJFAGJM_00374 or FBJFAGJM_00712.
- 3-hydroxypimeloyl-ACP-methyl-esters -> H2O + Enoylpimeloyl-ACP-methyl-esters in the cytosol. RXN-11481 (EC 4.2.1.59), encoded by FBJFAGJM_00047.
- NADPH + H+ + Enoylpimeloyl-ACP-methyl-esters <-> NADP + O-[S-(6-methoxycarbonylhexanoyl)pantetheine-4'-phosphoryl]-L-serine(1-) residue in the cytosol. RXN-11482 (EC 1.3.1.10), encoded by FBJFAGJM_00120.

Genes: FBJFAGJM_00374, FBJFAGJM_00712, FBJFAGJM_00120, FBJFAGJM_00047, FBJFAGJM_03173, FBJFAGJM_01985